One subsystem of iCHO3K_cho_prod_generic_unblocked (LewisLabUCSD/iCHO3K), a genome-scale metabolic model of an organism or community that the file does not name: 128 reactions and 128 genes.
The model file names no subsystems; reactions are grouped by the subsystem or pathway that their identifiers have in BiGG, VMH, KEGG or MetaCyc, so a group may be only a fragment of its pathway.

1. UDP-GlcNAc:betaGal beta-1,3-N-acetylglucosaminyltransferase 3, Golgi apparatus
   d-galactosyl-n-acylsphingosine + udpgalactose -> digalactosylceramide + H+ + udp c9h11n2o12p2  (Golgi apparatus)
   Genes: 100770462

2. Galactosylceramide sulfotransferase, EC 2.8.2.11
   digalactosylceramide + 3'-phosphoadenosine 5'-phosphosulfate; (2r,3s,4r,5r)-5-(6-amino-9h-purin-9-yl)-4-hydroxy-2-({[(sulfonatooxy)phosphinato]oxy}methyl)oxolan-3-yl phosphate -> digalactosylceramidesulfate + H+ + adenosine 3',5'-bismonophosphate  (Golgi apparatus)
   Genes: 100756367 or 100755837

3. Beta-Galactosidase, Lysosomal
   ganglioside gm1 + h2o -> d-galactose + n-acetyl-beta-d-galactosaminyl-(1->4)-[alpha-n-acetylneuraminosyl-(2->3)]-beta-d-galactosyl-beta-d-glucosyl-(1<->1)-ceramide anion  (lysosome)
   Genes: (100772055 and 100767446 and 100753973 and 100689373 and 100760327) or (100772055 and 100767446 and 100753973 and 100689373 and 100759507) or (100772055 and 100767446 and 100760327) or (100772055 and 100767446 and 100759507)

4. Hexosaminidase A, Lysosomal
   n-acetyl-beta-d-galactosaminyl-(1->4)-[alpha-n-acetylneuraminosyl-(2->3)]-beta-d-galactosyl-beta-d-glucosyl-(1<->1)-ceramide anion + h2o -> n-acetyl-d-galactosamine + alpha-n-acetylneuraminosyl-(2->3)-beta-d-galactosyl-(1->4)-beta-d-glucosylceramide(1-); gm3  (lysosome)
   Genes: 100750552 and (100756951 or 100756663 or 100766960) and 100759507

5. Sialidase, Lysosomal (Neu1)
   alpha-n-acetylneuraminosyl-(2->3)-beta-d-galactosyl-(1->4)-beta-d-glucosylceramide(1-); gm3 + h2o -> n-acetylneuraminate + galactosyl glucosyl ceramide  (lysosome)
   Genes: 100767446 and 100689373 and 100772055 and 100753973

6. Beta-galactosidase
   galactosyl glucosyl ceramide + h2o -> d-galactose + d-glucosyl-n-acylsphingosine  (lysosome)
   Genes: (100753973 and 100767446 and 100772055) or (100767446 and 100772055)

7. Glucosylceramidase
   d-glucosyl-n-acylsphingosine + h2o -> n-acylsphingosine + d-glucose  (lysosome)
   Genes: 100756635

8. N-acylsphingosine amidohydrolase
   n-acylsphingosine + h2o -> rtotal c + sphingosine cytosol  (lysosome)
   Genes: 100771068

9. Beta-Galactosidase, Lysosomal
   gibberellin a1(1-) + h2o -> gibberellin a2 + d-galactose  (lysosome)
   Genes: (100772055 and 100767446 and 100753973 and 100689373 and 100760327) or (100772055 and 100767446 and 100753973 and 100689373 and 100759507) or (100772055 and 100767446 and 100760327) or (100772055 and 100767446 and 100759507)

10. Hexosaminidase A;Lysosomal Or Hexosaminidase B;Lysosomal
   gibberellin a2 + h2o -> n-acetyl-d-galactosamine + galactosyl glucosyl ceramide  (lysosome)
   Genes: 100750552 and (100756951 or 100756663 or 100766960) and 100759507

11. Alpha-Galactosidase, Lysosomal
   h2o + trihexosyl ceramide -> d-galactose + galactosyl glucosyl ceramide  (lysosome)
   Genes: 100752709 and 100760327

12. phosphoethanolamine methyltransferase, EC 2.1.1.103
   s-adenosyl-l-methionine + n-methylethanolaminium phosphate(1-) <-> s-adenosyl-l-homocysteine + 2 H+ + phosphodimethylethanolamine  (cytosol)

13. phosphoethanolamine methyltransferase, EC 2.1.1.103
   s-adenosyl-l-methionine + phosphodimethylethanolamine <-> s-adenosyl-l-homocysteine + choline phosphate c5h13no4p  (cytosol)

14. Lactosylceramide 4-alpha-galactosyltransferase
   galactosyl glucosyl ceramide + udpgalactose -> H+ + trihexosyl ceramide + udp c9h11n2o12p2  (cytosol)
   Genes: 100770462

15. Alkaline Ceramidase 1 (Acer1) Or Alkaline Ceramidase 3 (Acer3)
   n-acylsphingosine + h2o -> r total + sphingosine cytosol  (endoplasmic reticulum)
   Genes: 100773997 or 100766923

16. Alkaline Ceramidase 2 (Acer2) Or Alkaline Ceramidase 3 (Acer3)
   dihydroceramide + h2o -> r total + sphinganine  (Golgi apparatus)
   Genes: 100758912 or 100766923

17. Alkaline Ceramidase 3 (Acer3) Or Alkaline Ceramidase 2 (Acer2)
   h2o + phytoceramide -> r total + phytosphingosine  (Golgi apparatus)
   Genes: 100766923 or 100758912

18. Alkaline Ceramidase 3 (Acer3)
   h2o + phytoceramide -> r total + phytosphingosine  (endoplasmic reticulum)
   Genes: 100766923

19. Arylsulfatase A
   h2o + sulfatide galactocerebroside -> d-galactosyl-n-acylsphingosine + H+ + sulfate  (lysosome)
   Genes: 100754567

20. Galactocerebrosidase
   d-galactosyl-n-acylsphingosine + h2o -> n-acylsphingosine + d-galactose  (lysosome)
   Genes: 100751905

21. UDP-GlcNac:Betagal Beta-1, 3-N-Acetylglucosaminyltransferase 3, Golgi Apparatus
   d-glucosyl-n-acylsphingosine + udpgalactose -> galactosyl glucosyl ceramide + H+ + udp c9h11n2o12p2  (Golgi apparatus)
   Genes: 100773213

22. Lactosylceramide 4-alpha-galactosyltransferase
   galactosyl glucosyl ceramide + udpgalactose -> H+ + trihexosyl ceramide + udp c9h11n2o12p2  (Golgi apparatus)
   Genes: 100770462

23. UDP-GlcNac:Betagal Beta-1, 3-N-Acetylglucosaminyltransferase 3, Golgi Apparatus
   trihexosyl ceramide + udpgalactose -> gal-gal-gal-glc-cer + H+ + udp c9h11n2o12p2  (Golgi apparatus)
   Genes: 100773213

24. UDP-GlcNac:Betagal Beta-1, 3-N-Acetylglucosaminyltransferase 3, Golgi Apparatus
   gal-gal-gal-glc-cer + udpgalactose -> gal-gal-gal-gal-glc-cer + H+ + udp c9h11n2o12p2  (Golgi apparatus)
   Genes: 100773213

25. UDP-GlcNac:Betagal Beta-1, 3-N-Acetylglucosaminyltransferase 3, Golgi Apparatus
   gal-gal-gal-gal-glc-cer + udpgalactose -> gal-gal-gal-gal-gal-glc-cer + H+ + udp c9h11n2o12p2  (Golgi apparatus)
   Genes: 100773213

26. Beta-1,3-galactosyltransferase 3
   trihexosyl ceramide + udp-n-acetyl-d-galactosamine -> globoside + H+ + udp c9h11n2o12p2  (Golgi apparatus)
   Genes: 100756438

27. UDP-GlcNAc:betaGal beta-1,3-N-acetylglucosaminyltransferase 3, Golgi apparatus
   n-acetyl-d-galactosamine + globoside -> beta galnac globoside + h2o  (Golgi apparatus)
   Genes: 100773213

28. Beta-1,3-galactosyltransferase 5
   globoside + udpgalactose -> galactosylgloboside + H+ + udp c9h11n2o12p2  (Golgi apparatus)
   Genes: 100755714

29. UDP-GlcNAc:betaGal beta-1,3-N-acetylglucosaminyltransferase 3, Golgi apparatus
   galactosylgloboside + udp-n-acetyl-d-glucosamine -> glcnac-gal globoside + H+ + udp c9h11n2o12p2  (Golgi apparatus)
   Genes: 100774815 or 100760161 or 100764057

30. UDP-GlcNAc:betaGal beta-1,3-N-acetylglucosaminyltransferase 3, Golgi apparatus
   glcnac-gal globoside + udpgalactose -> gal-glcnac-gal globoside + H+ + udp c9h11n2o12p2  (Golgi apparatus)
   Genes: 100689430 or 100689434 or 100689346 or 100689435

31. Galactoside 2-alpha-L-fucosyltransferase 1
   galactosylgloboside + gdp-l-fucose -> fucosyl galactosylgloboside + gdp c10h12n5o11p2 + H+  (Golgi apparatus)
   Genes: 100757047 or 100751185 or 100760260 or 100758336

32. Beta-galactoside alpha-2,3-sialyltransferase, Golgi apparatus
   cmp-n-acetylneuraminate + galactosylgloboside -> sialyl galactosylgloboside + cmp c9h12n3o8p + H+  (Golgi apparatus)
   Genes: 100767717

33. Alpha-N-acetylgalactosaminide alpha-2,6-sialyltransferase 2
   sialyl galactosylgloboside + cmp-n-acetylneuraminate -> sialyl (1,3) sialyl (2,6) galactosylgloboside + cmp c9h12n3o8p + H+  (Golgi apparatus)
   Genes: 113836690

34. Alpha-N-acetylgalactosaminide alpha-2,6-sialyltransferase 2
   sialyl galactosylgloboside + cmp-n-acetylneuraminate -> sialyl (2,3) sialyl (2,6) galactosylgloboside + cmp c9h12n3o8p + H+  (Golgi apparatus)
   Genes: 113836690

35. Beta-galactoside alpha-2,3-sialyltransferase
   sialyl galactosylgloboside + cmp-n-acetylneuraminate -> disialyl galactosylgloboside + cmp c9h12n3o8p + H+  (Golgi apparatus)
   Genes: 100768920

36. globoside alpha-1,3-N-acetylgalactosaminyltransferase 1
   globoside + udp-n-acetyl-d-galactosamine -> alpha galnac globoside + H+ + udp c9h11n2o12p2  (Golgi apparatus)
   Genes: 100771256

37. Beta-1,4 N-acetylgalactosaminyltransferase
   galactosyl glucosyl ceramide + udp-n-acetyl-d-galactosamine -> gibberellin a2 + H+ + udp c9h11n2o12p2  (Golgi apparatus)
   Genes: 100764682

38. Beta-1,3-galactosyltransferase 4
   gibberellin a2 + udpgalactose -> gibberellin a1(1-) + H+ + udp c9h11n2o12p2  (Golgi apparatus)
   Genes: 100751197

39. CMP-N-acetylneuraminate-beta-galactosamide-alpha-2,3-sialyltransferase, Golgi apparatus
   cmp-n-acetylneuraminate + gibberellin a1(1-) -> cmp c9h12n3o8p + gm1b + H+  (Golgi apparatus)
   Genes: 100767717

40. Alpha-N-acetylgalactosaminide alpha-2,6-sialyltransferase 3
   cmp-n-acetylneuraminate + gm1b -> cmp c9h12n3o8p + n-acetylneuraminosyl-d-galactosyl-n-acetyl-d-galactosaminyl-(n-acetylneuraminosyl)-d-galactosyl-d-glucosylceramide dianion + H+  (Golgi apparatus)
   Genes: 100762285 or 100757138 or 100759381 or 100759065

41. Alpha-N-acetylgalactosaminide alpha-2,6-sialyltransferase 2
   cmp-n-acetylneuraminate + n-acetylneuraminosyl-d-galactosyl-n-acetyl-d-galactosaminyl-(n-acetylneuraminosyl)-d-galactosyl-d-glucosylceramide dianion -> cmp c9h12n3o8p + gt1aalpha + H+  (Golgi apparatus)
   Genes: 113836690

42. Alpha-N-acetylgalactosaminide alpha-2,6-sialyltransferase 2
   cmp-n-acetylneuraminate + gt1aalpha -> cmp c9h12n3o8p + gq1balpha + H+  (Golgi apparatus)
   Genes: 100768920

43. Beta-galactoside alpha-2,3-sialyltransferase
   cmp-n-acetylneuraminate + n-acetylneuraminosyl-d-galactosyl-n-acetyl-d-galactosaminyl-(n-acetylneuraminosyl)-d-galactosyl-d-glucosylceramide dianion -> cmp c9h12n3o8p + gt1a + H+  (Golgi apparatus)
   Genes: 100750766

44. Beta-galactoside alpha-2,3-sialyltransferase
   cmp-n-acetylneuraminate + gm1b -> cmp c9h12n3o8p + gd1c + H+  (Golgi apparatus)
   Genes: 100750766

45. Alpha-N-acetylgalactosaminide alpha-2,6-sialyltransferase 2
   cmp-n-acetylneuraminate + gibberellin a2 -> cmp c9h12n3o8p + gm2alpha + H+  (Golgi apparatus)
   Genes: 113836690

46. UDP-GlcNAc:betaGal beta-1,3-N-acetylglucosaminyltransferase 3, Golgi apparatus
   gm2alpha + udpgalactose -> gm1alpha + H+ + udp c9h11n2o12p2  (Golgi apparatus)
   Genes: 100751197

47. Alpha-N-acetylgalactosaminide alpha-2,6-sialyltransferase 2
   cmp-n-acetylneuraminate + gm1alpha -> cmp c9h12n3o8p + gd1beta + H+  (Golgi apparatus)
   Genes: 113836690

48. Lactosylceramide alpha-2,3-sialyltransferase, Golgi apparatus
   cmp-n-acetylneuraminate + galactosyl glucosyl ceramide -> cmp c9h12n3o8p + alpha-n-acetylneuraminosyl-(2->3)-beta-d-galactosyl-(1->4)-beta-d-glucosylceramide(1-); gm3 + H+  (Golgi apparatus)
   Genes: 100754838

49. Beta-1,4 N-acetylgalactosaminyltransferase
   alpha-n-acetylneuraminosyl-(2->3)-beta-d-galactosyl-(1->4)-beta-d-glucosylceramide(1-); gm3 + udp-n-acetyl-d-galactosamine -> n-acetyl-beta-d-galactosaminyl-(1->4)-[alpha-n-acetylneuraminosyl-(2->3)]-beta-d-galactosyl-beta-d-glucosyl-(1<->1)-ceramide anion + H+ + udp c9h11n2o12p2  (Golgi apparatus)
   Genes: 100764682

50. Beta-1,3-galactosyltransferase 4
   n-acetyl-beta-d-galactosaminyl-(1->4)-[alpha-n-acetylneuraminosyl-(2->3)]-beta-d-galactosyl-beta-d-glucosyl-(1<->1)-ceramide anion + udpgalactose -> ganglioside gm1 + H+ + udp c9h11n2o12p2  (Golgi apparatus)
   Genes: 100751197

51. CMP-N-acetylneuraminate-beta-galactosamide-alpha-2,3-sialyltransferase, Golgi apparatus
   cmp-n-acetylneuraminate + ganglioside gm1 -> cmp c9h12n3o8p + n-acetylneuraminosyl-d-galactosyl-n-acetyl-d-galactosaminyl-(n-acetylneuraminosyl)-d-galactosyl-d-glucosylceramide dianion + H+  (Golgi apparatus)
   Genes: 100767717

52. Beta-galactoside alpha-2,3-sialyltransferase
   cmp-n-acetylneuraminate + alpha-n-acetylneuraminosyl-(2->3)-beta-d-galactosyl-(1->4)-beta-d-glucosylceramide(1-); gm3 -> cmp c9h12n3o8p + gd3 + H+  (Golgi apparatus)
   Genes: 100768920

53. Beta-1,4 N-acetylgalactosaminyltransferase
   gd3 + udp-n-acetyl-d-galactosamine -> gd2 + H+ + udp c9h11n2o12p2  (Golgi apparatus)
   Genes: 100764682

54. Beta-1,3-galactosyltransferase 4
   gd2 + udpgalactose -> gd1b + H+ + udp c9h11n2o12p2  (Golgi apparatus)
   Genes: 100751197

55. CMP-N-acetylneuraminate-beta-galactosamide-alpha-2,3-sialyltransferase, Golgi apparatus
   cmp-n-acetylneuraminate + gd1b -> cmp c9h12n3o8p + gt1b + H+  (Golgi apparatus)
   Genes: 100767717

56. sialytransferase 7 ((alpha-N-acetylneuraminyl 2,3-betagalactosyl-1,3)-N-acetyl galactosaminide alpha-2,6-sialytransferase) F
   cmp-n-acetylneuraminate + gt1b -> cmp c9h12n3o8p + gq1balpha + H+  (Golgi apparatus)
   Genes: 100757138

57. Beta-galactoside alpha-2,3-sialyltransferase
   cmp-n-acetylneuraminate + gt1b -> cmp c9h12n3o8p + gq1b + H+  (Golgi apparatus)
   Genes: 100750766

58. Ganglioside O-acetylation
   acetyl-coa + gd3 -> CoA + 9-o-acetylated gd3  (Golgi apparatus)
   Genes: 100756415

59. Beta-galactoside alpha-2,3-sialyltransferase
   cmp-n-acetylneuraminate + gd3 -> cmp c9h12n3o8p + gt3 + H+  (Golgi apparatus)
   Genes: 100750766

60. Beta-1,4 N-acetylgalactosaminyltransferase
   gt3 + udp-n-acetyl-d-galactosamine -> gt2 + H+ + udp c9h11n2o12p2  (Golgi apparatus)
   Genes: 100764682

61. Beta-1,3-galactosyltransferase 4
   gt2 + udpgalactose -> gt1c + H+ + udp c9h11n2o12p2  (Golgi apparatus)
   Genes: 100751197

62. Alpha-N-acetylgalactosaminide alpha-2,6-sialyltransferase 2
   cmp-n-acetylneuraminate + gt1c -> cmp c9h12n3o8p + gq1c + H+  (Golgi apparatus)
   Genes: 100754088 or 100767717

63. Alpha-N-acetylgalactosaminide alpha-2,6-sialyltransferase 2
   cmp-n-acetylneuraminate + gq1c -> cmp c9h12n3o8p + gp1c + H+  (Golgi apparatus)
   Genes: 100764454

64. Beta-galactoside alpha-2,3-sialyltransferase
   cmp-n-acetylneuraminate + gq1c -> cmp c9h12n3o8p + gp1c alpha + H+  (Golgi apparatus)
   Genes: 100750766

65. Ganglioside O-acetylation
   acetyl-coa + gt3 -> CoA + 9-o-acetylated gt3  (Golgi apparatus)
   Genes: 100756415

66. Beta-Galactosidase, Lysosomal
   gd1b + h2o -> d-galactose + gd2  (lysosome)
   Genes: 100767446

67. Hexosaminidase A, Lysosomal
   gd2 + h2o -> n-acetyl-d-galactosamine + gd3  (lysosome)
   Genes: (100750552 and 100756663) or 100756951 or 100766960

68. Galactosylceramide sulfotransferase
   d-galactosyl-n-acylsphingosine + 3'-phosphoadenosine 5'-phosphosulfate; (2r,3s,4r,5r)-5-(6-amino-9h-purin-9-yl)-4-hydroxy-2-({[(sulfonatooxy)phosphinato]oxy}methyl)oxolan-3-yl phosphate -> H+ + adenosine 3',5'-bismonophosphate + sulfatide galactocerebroside  (Golgi apparatus)
   Genes: 100756367

69. Ganglioside O-acetylation
   acetyl-coa + gd3 -> CoA + 9-o-acetylated gd3  (cytosol)
   Genes: 100756415

70. Ganglioside O-acetylation
   acetyl-coa + gt3 -> CoA + 9-o-acetylated gt3  (cytosol)
   Genes: 100756415

71. galactosidase, alpha
   digalactosylceramide + h2o -> d-galactose + d-galactosyl-n-acylsphingosine  (lysosome)
   Genes: 100752709

72. N-acetylgalactosaminidase, beta-
   beta galnac globoside + H+ + udp c9h11n2o12p2 -> globoside + udp-n-acetyl-d-galactosamine  (lysosome)

73. N-acetylgalactosaminidase, alpha-
   alpha galnac globoside + H+ + udp c9h11n2o12p2 -> globoside + udp-n-acetyl-d-galactosamine  (lysosome)
   Genes: 100751670

74. Sialidase, Cytosol (Neu2)
   n-acetylneuraminosyl-d-galactosyl-n-acetyl-d-galactosaminyl-(n-acetylneuraminosyl)-d-galactosyl-d-glucosylceramide dianion + h2o -> n-acetylneuraminate + ganglioside gm1  (cytosol)
   Genes: 100689301

75. Sialidase, Cytosol (Neu2)
   ganglioside gm1 + h2o -> n-acetylneuraminate + gibberellin a1(1-)  (cytosol)
   Genes: 100689301

76. Sialidase, Cytosol (Neu2)
   gt1b + h2o -> n-acetylneuraminate + gd1b  (cytosol)
   Genes: 100689301

77. Sialidase, Cytosol (Neu2)
   gd1b + h2o -> n-acetylneuraminate + ganglioside gm1  (cytosol)
   Genes: 100689301

78. Sialidase, Cytosol (Neu2)
   n-acetyl-beta-d-galactosaminyl-(1->4)-[alpha-n-acetylneuraminosyl-(2->3)]-beta-d-galactosyl-beta-d-glucosyl-(1<->1)-ceramide anion + h2o -> n-acetylneuraminate + gibberellin a2  (cytosol)
   Genes: 100689301

79. Sialidase, Plasma Membrane (Neu3)
   n-acetylneuraminosyl-d-galactosyl-n-acetyl-d-galactosaminyl-(n-acetylneuraminosyl)-d-galactosyl-d-glucosylceramide dianion + h2o -> n-acetylneuraminate + ganglioside gm1  (extracellular space)
   Genes: 100689090

80. Sialidase, Plasma Membrane (Neu3)
   gq1b + h2o -> n-acetylneuraminate + gt1b  (extracellular space)
   Genes: 100689090

81. Sialidase, Plasma Membrane (Neu3)
   gt1b + h2o -> n-acetylneuraminate + gd1b  (extracellular space)
   Genes: 100689090

82. Sialidase, Plasma Membrane (Neu3)
   gd1b + h2o -> n-acetylneuraminate + ganglioside gm1  (extracellular space)
   Genes: 100689090

83. Sialidase, Plasma Membrane (Neu3)
   gd2 + h2o -> n-acetylneuraminate + n-acetyl-beta-d-galactosaminyl-(1->4)-[alpha-n-acetylneuraminosyl-(2->3)]-beta-d-galactosyl-beta-d-glucosyl-(1<->1)-ceramide anion  (extracellular space)
   Genes: 100689090

84. Hexosaminidase A, Plasma Membrane
   n-acetyl-beta-d-galactosaminyl-(1->4)-[alpha-n-acetylneuraminosyl-(2->3)]-beta-d-galactosyl-beta-d-glucosyl-(1<->1)-ceramide anion + h2o -> n-acetyl-d-galactosamine + alpha-n-acetylneuraminosyl-(2->3)-beta-d-galactosyl-(1->4)-beta-d-glucosylceramide(1-); gm3  (extracellular space)
   Genes: (100750552 and 100756663) or 100756951 or (100766960 and 100759507)

85. Sialidase, Plasma Membrane (Neu3)
   alpha-n-acetylneuraminosyl-(2->3)-beta-d-galactosyl-(1->4)-beta-d-glucosylceramide(1-); gm3 + h2o -> n-acetylneuraminate + galactosyl glucosyl ceramide  (extracellular space)
   Genes: 100689090

86. Beta-Galactosidase, Plasma Membrane
   galactosyl glucosyl ceramide + h2o -> d-galactose + d-glucosyl-n-acylsphingosine  (extracellular space)
   Genes: 100767446

87. Beta-Glucosidase, Plasma Membrane (Gba2)
   d-glucosyl-n-acylsphingosine + h2o -> n-acylsphingosine + d-glucose  (extracellular space)
   Genes: 100772646

88. Sphingomyelin Synthase 2
   n-acylsphingosine + phosphatidylcholine -> Diacylglycerol + sphingomyelin betaine  (extracellular space)
   Genes: 100760913

89. sphingomyelin phosphodiesterase
   h2o + sphingomyelin betaine -> choline phosphate c5h13no4p + n-acylsphingosine + H+  (extracellular space)
   Genes: 100755684

90. Alpha-N-Acetylneuraminate Alpha-2, 8-Sialyltransferase
   cytidine-5'-monophosphate-n-acetyl-beta-neuraminate + alpha-n-acetylneuraminosyl-(2->3)-beta-d-galactosyl-(1->4)-beta-d-glucosylceramide(1-); gm3 -> cmp c9h12n3o8p + gd3 + H+  (extracellular space)
   Genes: 100689217

91. Sialidase, Plasma Membrane (Neu3)
   gd3 + h2o -> n-acetylneuraminate + alpha-n-acetylneuraminosyl-(2->3)-beta-d-galactosyl-(1->4)-beta-d-glucosylceramide(1-); gm3  (extracellular space)
   Genes: 100689090

92. Sialidase, Nucleus (Neu3 Or Neu1)
   n-acetylneuraminosyl-d-galactosyl-n-acetyl-d-galactosaminyl-(n-acetylneuraminosyl)-d-galactosyl-d-glucosylceramide dianion + h2o -> n-acetylneuraminate + ganglioside gm1  (nucleus)
   Genes: 100689090 or 100689373

93. Sialidase, Plasma Membrane (Neu3)
   gm1b + h2o -> n-acetylneuraminate + gibberellin a1(1-)  (extracellular space)
   Genes: 100689090

94. sphingoid base-phosphate phosphatase (sphinganine 1-phosphatase), endoplasmic reticulum, EC 3.1.3, 3.1.3.-, 3.1.3.4
   h2o + sphinganine 1 phosphate c18h39no5p -> phosphate + sphinganine c18h40no2  (endoplasmic reticulum)
   Genes: 100766871 or 100760822

95. sphingoid base-phosphate phosphatase (sphinganine 1-phosphatase), endoplasmic reticulum, EC 3.1.3.4
   h2o + sphingosine 1-phosphate -> phosphate + sphingosine cytosol  (endoplasmic reticulum)
   Genes: 100766871 or 100760822

96. serine C-palmitoyltransferase, EC 2.3.1.50
   H+ + palmitoyl-coa (n-c16:0coa) + l-serine -> 3 dehydrosphinganine c18h38no2 + co2 + CoA  (cytosol)
   Genes: (100689326 and 100689415) or (100689326 and 100770263)

97. 3-Dehydrosphinganine reductase, EC 1.1.1.102
   3 dehydrosphinganine c18h38no2 + H+ + NADPH -> NADP+ + sphinganine c18h40no2  (cytosol)
   Genes: 100774578

98. dihydrosphingosine N-acyltransferase
   rtotalcoa c + sphinganine c18h40no2 -> CoA + dihydroceramide + H+  (cytosol)
   Genes: 100770521

99. Sphingolipid C-4 Hydroxylase (Des2)
   dihydroceramide + H+ + NADPH + o2 -> h2o + NADP+ + phytoceramide  (cytosol)
   Genes: 100771298

100. dihydroceramide desaturase
   dihydroceramide + NADP+ -> n-acylsphingosine + H+ + NADPH  (cytosol)
   Genes: 100753569 or 100771298

101. Ceramide kinase
   atp c10h12n5o13p3 + n-acylsphingosine -> adp c10h12n5o10p2 + ceramide 1-phosphate(2-) + H+  (cytosol)
   Genes: 100763715

102. Ceramide phosphate Phosphatase
   ceramide 1-phosphate(2-) + h2o -> n-acylsphingosine + phosphate  (cytosol)
   Genes: 100774527 or 100771106 or 100774295 or 100772808 or 100751688

103. Sphingosine N-Acyltransferase
   CoA + n-acylsphingosine + H+ -> rtotal2coa c + sphingosine cytosol  (cytosol)
   Genes: 100758196 or 100774213 or 100765986 or 100770521 or 100761613 or 100765511

104. Sphingosine N-Acyltransferase
   rtotal2coa c + sphinganine c18h40no2 -> CoA + dihydroceramide + H+  (cytosol)
   Genes: 100758196 or 100774213 or 100765986 or 100770521 or 100761613 or 100765511

105. dihydroceramide desaturase
   dihydroceramide + FAD -> n-acylsphingosine + FADH2  (cytosol)
   Genes: 100760423 or 100771298

106. Sphingomyelin synthase (cho)
   n-acylsphingosine + phosphatidylcholine -> Diacylglycerol + sphingomyelin betaine  (cytosol)
   Genes: 100766719 or 100760913

107. Sphingomyelin Phosphodiesterase
   h2o + sphingomyelin betaine -> choline phosphate c5h13no4p + n-acylsphingosine + H+  (cytosol)
   Genes: 100755276 or 100771550 or 100753418 or 100760557 or 100755684

108. Ceramide Glucosyltransferase, EC 2.4.1.80
   n-acylsphingosine + udpglucose -> d-glucosyl-n-acylsphingosine + H+ + udp c9h11n2o12p2  (cytosol)
   Genes: 100689432

109. Glucosylceramidase
   d-glucosyl-n-acylsphingosine + h2o -> n-acylsphingosine + d-glucose  (cytosol)
   Genes: 100756635 or 100772646

110. sphingomyelin deacylase
   h2o + sphingomyelin betaine -> rtotal c + sphingosylphosphorylcholine  (cytosol)

111. sphingomyelinase
   h2o + sphingosylphosphorylcholine -> choline phosphate c5h13no4p + H+ + sphingosine cytosol  (cytosol)
   Genes: 100771550

112. sphingosine kinase 2, EC 2.7.1.91
   atp c10h12n5o13p3 + sphingosine cytosol -> adp c10h12n5o10p2 + H+ + sphingosine 1-phosphate  (cytosol)
   Genes: 100774790 or 100762053

113. sphinganine-1-phosphate palmitaldehyde-lyase
   sphingosine 1-phosphate -> ethanolamine phosphate c2h7no4p + hexadecenal  (cytosol)
   Genes: 100761441

114. hexadecanal:NADP+ delta2-oxidoreductase
   H+ + hexadecenal + NADPH -> hexadecanal c16h32o + NADP+  (cytosol)

115. Sphingosine 1-phosphate phosphatase, EC 3.1.3.4
   h2o + sphingosine 1-phosphate -> phosphate + sphingosine cytosol  (cytosol)

116. Ceramidase
   dihydroceramide + h2o + H+ <-> r total 2 position + sphinganine c18h40no2  (cytosol)
   Genes: 100766923 or 100771068 or 100773997 or 100758912 or 100765841

117. sphingolipid long chain base kinase (sphinganine), EC 2.7.1.91
   atp c10h12n5o13p3 + sphinganine c18h40no2 -> adp c10h12n5o10p2 + H+ + sphinganine 1 phosphate c18h39no5p  (cytosol)
   Genes: 100774790 or 100762053

118. 3-sn-phosphatidate phosphohydrolase Sphingolipid metabolism EC:3.1.3.4
   h2o + sphinganine 1 phosphate c18h39no5p -> phosphate + sphinganine c18h40no2  (cytosol)
   Genes: 100766871 or 100760822

119. RE2675
   dihydroceramide + H+ + NADH + o2 -> n-acylsphingosine + 2 h2o + NAD+  (cytosol)
   Genes: 100753569

120. Sphingosine-1-phosphate lyase
   h2o + sphingosine 1-phosphate -> ethanolamine phosphate c2h7no4p + H+ + hexadecanoate (n-c16:0)  (endoplasmic reticulum)
   Genes: 100761441

121. sphingomyelin phosphodiesterase 3, neutral membrane (neutral sphingomyelinase II)
   h2o + sphingomyelin betaine -> choline phosphate c5h13no4p + n-acylsphingosine + H+  (lysosome)
   Genes: 100760557

122. Sphingosine Kinase 1
   atp c10h12n5o13p3 + phytosphingosine -> adp c10h12n5o10p2 + H+ + phytosphingosine-1-phosphate  (cytosol)
   Genes: 100762053

123. Sphingosine Kinase 2
   atp c10h12n5o13p3 + sphingosine -> adp c10h12n5o10p2 + H+ + sphingosine 1-phosphate  (nucleus)
   Genes: 100774790

124. Sphingosine Kinase 2
   atp c10h12n5o13p3 + sphinganine -> adp c10h12n5o10p2 + H+ + (2s,3r)-2-azaniumyl-3-hydroxyoctadecyl phosphate  (nucleus)
   Genes: 100774790

125. Ceramide glucosyltransferase
   n-acylsphingosine + udpglucose -> d-glucosyl-n-acylsphingosine + H+ + udp c9h11n2o12p2  (endoplasmic reticulum)
   Genes: 100689432

126. HMR 0765
   d-glucosyl-n-acylsphingosine + udpgalactose -> galactosyl glucosyl ceramide + H+ + udp c9h11n2o12p2  (endoplasmic reticulum)
   Genes: 100762757 or 100769652 or 100770177 or 100768002 or 100772511 or 100689430 or 100762273 or 100767659 or 100762043 or 100689434 or 100771969 or 100689438 or 100772458 or 100689435 or 100760777 or 100751391 or 100773968 or 100756528 or 100764842 or 100768670 or 100771256 or 100760456 or 100689347 or 100689346 or 100766715 or 100768564 or 100760325 or 100752084 or 100760696 or 100771275 or 100766691 or 100761765 or 100689036 or 100760260 or 100751193 or 100769077 or 100757919 or 103160327 or 100773213 or 100772214 or 100755714 or 100759864 or 100754814 or 100758336 or 100768656 or 100761532 or 100774333 or 103159649 or 100773731

127. sphingomyelin phosphodiesterase 3, neutral membrane (neutral sphingomyelinase II)
   h2o + sphingomyelin betaine -> choline phosphate c5h13no4p + n-acylsphingosine + H+  (Golgi apparatus)
   Genes: 100755276

128. Sphingomyelin Synthase 1 Or Sphingomyelin Synthase 2
   n-acylsphingosine + phosphatidylcholine -> Diacylglycerol + sphingomyelin betaine  (Golgi apparatus)
   Genes: 100760913 or 100766719

Genes: 100770462, 100773213, 100772055, 100767446, 100753973, 100689373, 100760327, 100759507, 100752709, 100750552, 100756951, 100756663, 100766960, 100774527, 100771106, 100774295, 100772808, 100751688, 100761441, 100774578, 100773997, 100766923, 100758912, 100754567, 100771068, 100756438, 100751197, 100755714, 100774815, 100760161, 100764057, 100689430, 100689434, 100689346, 100689435, 100763715, 100771298, 100753569, 100760423, 100770521, 100757047, 100751185, 100760260, 100758336, 100756367, 100755837, 100751905, 100764682, 100756415, 100756635, 100772646, 100771256, 100758196, 100774213, 100765986, 100761613, 100765511, 100765841, 100762757, 100769652, 100770177, 100768002, 100772511, 100762273, 100767659, 100762043, 100771969, 100689438, 100772458, 100760777, 100751391, 100773968, 100756528, 100764842, 100768670, 100760456, 100689347, 100766715, 100768564, 100760325, 100752084, 100760696, 100771275, 100766691, 100761765, 100689036, 100751193, 100769077, 100757919, 103160327, 100772214, 100759864, 100754814, 100768656, 100761532, 100774333, 103159649, 100773731, 100751670, 100689301, 100689090, 100766871, 100760822, 100689326, 100689415, 100770263, 100767717, 100754838, 100774790, 100762053, 100755276, 100760557, 100771550, 100753418, 100755684, 100766719, 100760913, 113836690, 100768920, 100754088, 100764454, 100762285, 100757138, 100759381, 100759065, 100689217, 100750766, 100689432

Subsystem: Sphingolipid metabolism